One subsystem of KBase model GCF_000091465.1, a genome-scale metabolic model of Vibrio atlanticus: 35 reactions and 28 genes.
The model file names no subsystems; reactions are grouped by the subsystem or pathway that their identifiers have in BiGG, VMH, KEGG or MetaCyc, so a group may be only a fragment of its pathway.

- 4 H+ + UroporphyrinogenI <-> 4 CO2 + CoproporphyrinogenI in the cytosol. Uroporphyrinogen I carboxy-lyase (EC 4.1.1.37), encoded by VS_RS13925. KEGG R04972.
- S-Adenosyl-L-methionine + Precorrin 2 <-> S-Adenosyl-homocysteine + H+ + Precorrin 3A in the cytosol. S-Adenosyl-L-methionine:precorrin-4 C20-methyltransferase (EC 2.1.1.130), encoded by VS_RS12545. KEGG R03948.
- S-Adenosyl-L-methionine + Cobalt-precorrin 4 <-> S-Adenosyl-homocysteine + H+ + Cobalt-precorrin 5 in the cytosol. cobalt-precorrin-4 methyltransferase (EC 2.1.1.133), encoded by VS_RS12565. KEGG R05810.
- S-Adenosyl-L-methionine + Precorrin 4 <-> S-Adenosyl-homocysteine + H+ + Precorrin 5 in the cytosol. S-adenosyl-L-methionine:precorrin-4 C11 methyltransferase (EC 2.1.1.133), encoded by VS_RS12565. KEGG R05181.
- S-Adenosyl-L-methionine + Precorrin 3B <-> S-Adenosyl-homocysteine + 2 H+ + Precorrin 4 in the cytosol. S-Adenosyl-L-methionine:precorrin-3B C17-methyltransferase (EC 2.1.1.131), encoded by VS_RS12560. KEGG R05180.
- S-Adenosyl-L-methionine + Cobalt-precorrin 3 <-> S-Adenosyl-homocysteine + Cobalt-precorrin 4 in the cytosol. precorrin-3B C17-methyltransferase (EC 2.1.1.131), encoded by VS_RS12560. KEGG R05809.
- 2 5-Aminolevulinate -> 2 H2O + H+ + Porphobilinogen in the cytosol. 5-aminolevulinate hydro-lyase (adding 5-aminolevulinate and cyclizing; porphobilinogen-forming) (EC 4.2.1.24), encoded by VS_RS00475. KEGG R00036.
- H2O + 4 Porphobilinogen -> 4 NH3 + Hydroxymethylbilane in the cytosol. porphobilinogen:(4-[2-carboxyethyl]-3-[carboxymethyl]pyrrol-2-yl)methyltransferase (hydrolysing) (EC 2.5.1.61, 4.3.1.8), encoded by VS_RS14330. KEGG R00084.
- Hydroxymethylbilane <-> H2O + UroporphyrinogenIII in the cytosol. Hydroxymethylbilane hydro-lyase(cyclizing) (EC 4.2.1.75), encoded by VS_RS14335. KEGG R03165.
- 4 H+ + UroporphyrinogenIII <-> 4 CO2 + CoproporphyrinogenIII in the cytosol. Uroporphyrinogen-III carboxy-lyase (EC 4.1.1.37), encoded by VS_RS13925. KEGG R03197.
- 2 S-Adenosyl-L-methionine + CoproporphyrinogenIII <-> 2 CO2 + 2 L-Methionine + ProtoporphyrinogenIX + 2 5'-Deoxyadenosine in the cytosol. coproporphyrinogen-III:S-adenosyl-L-methionine oxidoreductase(decarboxylating) (EC 1.3.98.3, 1.3.99.22), encoded by VS_RS00520. KEGG R06895.
- O2 + 2 H+ + CoproporphyrinogenIII <-> 2 H2O + 2 CO2 + ProtoporphyrinogenIX in the cytosol. Coproporphyrinogen:oxygen oxidoreductase(decarboxylating) (EC 1.3.3.3), encoded by VS_RS14590. KEGG R03220.
- H+ + L-Threonine phosphate -> CO2 + (R)-1-Aminopropan-2-yl phosphate in the cytosol. L-threonine-O-3-phosphate carboxy-lyase (EC 4.1.1.81), encoded by VS_RS12575. KEGG R06530.
- ATP + (R)-1-Aminopropan-2-yl phosphate + Adenosylcobyric acid <-> ADP + Phosphate + H+ + Adenosyl cobinamide phosphate in the cytosol. adenosylcobyric acid:(R)-1-aminopropan-2-yl phosphate ligase (EC 6.3.1.10), encoded by VS_RS12570 and VS_RS02190. KEGG R06529.
- ATP + Adenosyl cobinamide <-> ADP + H+ + Adenosyl cobinamide phosphate in the cytosol. Adenosyl cobinamide kinase (EC 2.7.1.156), encoded by VS_RS07940. KEGG R05221.
- GTP + Adenosyl cobinamide phosphate <-> PPi + H+ + Adenosylcobinamide-GDP in the cytosol. Adenosyl cobinamide phosphate guanyltransferase (EC 2.7.7.62), encoded by VS_RS07940. KEGG R05222.
- alpha-Ribazole + Adenosylcobinamide-GDP <-> H+ + GMP + Calomide in the cytosol. Adenosylcobalamin 5'-phosphate synthase (EC 2.7.8.26), encoded by VS_RS07945. KEGG R05223.
- GTP + Adenosyl cobinamide <-> GDP + H+ + Adenosyl cobinamide phosphate in the cytosol. rxn04413 (EC 2.7.1.156), encoded by VS_RS07940. KEGG R06558.
- 5-Aminolevulinate <-> L-Glutamate1-semialdehyde in the cytosol. (S)-4-Amino-5-oxopentanoate 4,5-aminomutase (EC 5.4.3.8), encoded by VS_RS11775. KEGG R02272.
- NADPH + H+ + L-Glutamyl-tRNA-Glu <-> NADP + L-Glutamate1-semialdehyde + tRNA-Glu in the cytosol. L-glutamate-semialdehyde: NADP+ oxidoreductase(L-glutamyl-tRNA(Glu)-forming) (EC 1.2.1.70), encoded by VS_RS03455. KEGG R04109.
- ATP + L-Glutamate + tRNA-Glu -> PPi + AMP + H+ + L-Glutamyl-tRNA-Glu in the cytosol. L-Glutamate:tRNA(Glu) ligase (AMP-forming) (EC 6.1.1.17, 6.1.1.24), encoded by VS_RS03545. KEGG R05578.
- 2 H+ + Cobalt-precorrin 8 <-> Cobyrinate in the cytosol. precorrin-8X methylmutase (EC 5.4.1.2, 5.4.99.60), encoded by VS_RS12535. KEGG R05814.
- FMNH2 + 2 Cob(II)yrinate diamide <-> FMN + 3 H+ + 2 Cob(I)yrinate diamide in the cytosol. cob(II)yrinic acid-a,c-diamide:FMN oxidoreductase (EC 1.16.8.1), encoded by VS_RS20230. KEGG R05218.
- ATP + H+ + Cob(I)yrinate diamide <-> Triphosphate + Adenosyl cobyrinate diamide in the cytosol. ATP:cob(I)yrinic acid-a,c-diamide Cobeta-adenosyltransferase (EC 2.5.1.17), encoded by VS_RS04710 and VS_RS14935. KEGG R05220.
- ATP + H+ + Cobinamide <-> Triphosphate + Adenosyl cobinamide in the cytosol. ATP:cobinamide Cobeta-adenosyltransferase (EC 2.5.1.17), encoded by VS_RS04710 and VS_RS14935. KEGG R07268.
- ATP + 1-Aminopropan-2-ol + Adenosylcobyric acid <-> ADP + Phosphate + H+ + Adenosyl cobinamide in the cytosol. adenosylcobyric acid:(R)-1-aminopropan-2-ol ligase (ADP-forming) (EC 6.3.1.10), encoded by VS_RS12570 and VS_RS02190. KEGG R07302.
- 4 H2O + 4 ATP + 4 L-Glutamine + Adenosyl cobyrinate diamide <-> 4 ADP + 4 Phosphate + 4 L-Glutamate + 4 H+ + Adenosylcobyric acid in the cytosol. adenosylcobyric acid synthase (glutamine-hydrolysing) (EC 6.3.5.10), encoded by VS_RS18205. KEGG R05225.
- Nicotinate ribonucleotide + Dimethylbenzimidazole <-> H+ + Niacin + alpha-Ribazole 5'-phosphate in the cytosol. Nicotinate-nucleotide:dimethylbenzimidazole phospho-D-ribosyltransferase (EC 2.4.2.21), encoded by VS_RS07950. KEGG R04148.
- H2O + alpha-Ribazole 5'-phosphate -> Phosphate + alpha-Ribazole in the cytosol. alpha-ribazole 5-phosphate phosphatase (EC 3.1.3.73), encoded by VS_RS07935. KEGG R04594.
- 2 H+ + Siroheme <-> Sirohydrochlorin + Fe2+ in the cytosol. S-Adenosyl-L-methionine:uroporphyrin-III C-methyltransferase (EC 4.99.1.4), encoded by VS_RS06590. KEGG R02864.
- Co2+ + Sirohydrochlorin <-> 2 H+ + Cobalt-precorrin 2 in the cytosol. sirohydrochlorin cobalt-lyase (EC 4.99.1.3), encoded by VS_RS12555. KEGG R05807.
- Protoporphyrin + Fe2+ <-> Heme + 2 H+ in the cytosol. protoheme ferro-lyase (protoporphyrin-forming) (EC 4.99.1.1), encoded by VS_RS10630. KEGG R00310.
- H2O + Heme + Farnesyldiphosphate <-> PPi + H+ + hemeO in the cytosol. protoheme IX farnesyltransferase (EC 2.5.1.-), encoded by VS_RS16565. KEGG R07411.
- 3 H+ + Precorrin 8 <-> Hydrogenobyrinate in the cytosol. Precorrin 8X 11,12-methylmutase (EC 5.4.1.2, 5.4.99.61), encoded by VS_RS12535. KEGG R05177.
- NAD + Precorrin 2 -> NADH + 2 H+ + Sirohydrochlorin in the cytosol. S-Adenosyl-L-methionine:uroporphyrin-III C-methyltransferase (EC 1.3.1.76), no gene assigned. KEGG R03947.

Subsystem: Porphyrin and chlorophyll metabolism